Metabolic pathways - Clostridium estertheticum (part 5 of 7)
KEGG pathway ceu01100
Organism: Clostridium estertheticum (Prokaryotes > Bacteria > Clostridia > Clostridium)
The steps and any description are KEGG's general ones. This genome's genes are matched to them by orthology.

## Further reactions
* (R)-5,6-Dihydrothymine <=> (R)-3-Ureidoisobutyrate. (R)-5,6-Dihydrothymine + H2O <=> (R)-3-Ureidoisobutyrate (R03055, EC 3.5.2.2). Catalysed by dihydropyrimidinase: A7L45_17045.
* L-Threonine <=> 2-Oxobutanoate. L-Threonine <=> 2-Oxobutanoate + Ammonia (R00996, EC 4.3.1.19). Catalysed by threonine dehydratase: A7L45_17005.
* 7,8-Dihydroneopterin 3'-triphosphate <=> 6-Pyruvoyltetrahydropterin. 7,8-Dihydroneopterin 3'-triphosphate <=> 6-Pyruvoyltetrahydropterin + Triphosphate (R04286, EC 4.2.3.12). Catalysed by 6-pyruvoyltetrahydropterin/6-carboxytetrahydropterin synthase: A7L45_05565.
* Ammonia <=> L-Glutamine. ATP + L-Glutamate + Ammonia <=> ADP + Orthophosphate + L-Glutamine (R00253, EC 6.3.1.2). Catalysed by glutamine synthetase: A7L45_00790.
* 2,4-Bis(acetamido)-2,4,6-trideoxy-beta-L-altropyranose <=> Pseudaminic acid. 2,4-Bis(acetamido)-2,4,6-trideoxy-beta-L-altropyranose + Phosphoenolpyruvate + H2O <=> Pseudaminic acid + Orthophosphate (R09841, EC 2.5.1.97). Catalysed by pseudaminic acid synthase: A7L45_14325.
* (2R)-O-Phospho-3-sulfolactate <=> (2R)-3-Sulfolactate. (2R)-O-Phospho-3-sulfolactate + H2O <=> (2R)-3-Sulfolactate + Orthophosphate (R05789, EC 3.1.3.71). Catalysed by 2-phosphosulfolactate phosphatase: A7L45_21395.
* Propanoyl-CoA <=> Propenoyl-CoA. Electron-transferring flavoprotein + Propanoyl-CoA <=> Reduced electron-transferring flavoprotein + Propenoyl-CoA (R04432, EC 1.3.8.1). Catalysed by butyryl-CoA dehydrogenase: A7L45_01605, A7L45_02330, A7L45_09165.
* O-Phospho-L-homoserine <=> L-Threonine. O-Phospho-L-homoserine + H2O <=> L-Threonine + Orthophosphate (R01466, EC 4.2.3.1). Catalysed by threonine synthase: A7L45_06910.
* Reduced FMN <=> FMN. Reduced FMN + NAD+ <=> FMN + NADH + H+ (R05705, EC 1.5.1.39). Catalysed by FMN reductase [NAD(P)H]: A7L45_20090.
* L-Serine <=> Pyruvate. L-Serine <=> Pyruvate + Ammonia (R00220, EC 4.3.1.17, 4.3.1.19). Catalysed by L-serine dehydratase: A7L45_03670, A7L45_03675, A7L45_19590, A7L45_19595; threonine dehydratase: A7L45_17005.
* 3-Aminopropanal <=> beta-Alanine. 3-Aminopropanal + NAD+ + H2O <=> beta-Alanine + NADH + H+ (R00904, EC 1.2.1.3). Catalysed by aldehyde dehydrogenase (NAD+): A7L45_02780.
* 8-Amino-7-(carboxyamino)nonanoate <=> Dethiobiotin. 8-Amino-7-(carboxyamino)nonanoate + ATP <=> Dethiobiotin + ADP + Orthophosphate (R12934, EC 6.3.3.3). Catalysed by dethiobiotin synthetase: A7L45_06740.
* Decaprenol phosphate + UDP-N-acetyl-D-glucosamine <=> GlcNAc-pyrophosphoryldecaprenol. UDP-N-acetyl-D-glucosamine + Decaprenol phosphate <=> UMP + GlcNAc-pyrophosphoryldecaprenol (R12075, EC 2.7.8.35). Catalysed by UDP-GlcNAc:undecaprenyl-phosphate/decaprenyl-phosphate GlcNAc-1-phosphate transferase: A7L45_01170.
* N4-Acetylaminobutanal <=> 4-Acetamidobutanoate. N4-Acetylaminobutanal + NAD+ + H2O <=> 4-Acetamidobutanoate + NADH + H+ (R05050, EC 1.2.1.3). Catalysed by aldehyde dehydrogenase (NAD+): A7L45_02780.
* Dihydrolipoylprotein <=> Lipoylprotein. Dihydrolipoylprotein + NAD+ <=> Lipoylprotein + NADH + H+ (R03815, EC 1.8.1.4). Catalysed by dihydrolipoyl dehydrogenase: A7L45_15515.
* Adenylyl sulfate <=> Sulfite. AMP + Sulfite + FAD <=> Adenylyl sulfate + FADH2 (R08553, EC 1.8.99.2). Catalysed by adenylylsulfate reductase, subunit A: A7L45_10245; adenylylsulfate reductase, subunit B: A7L45_10250.
* 1-Acyl-sn-glycerol 3-phosphate <=> Phosphatidate. Phosphatidate + CoA <=> 1-Acyl-sn-glycerol 3-phosphate + Acyl-CoA (R02241, EC 2.3.1.51). Catalysed by 1-acyl-sn-glycerol-3-phosphate acyltransferase: A7L45_01410, A7L45_18265.
* 2,5-Dioxopentanoate <=> 2-Oxoglutarate. 2,5-Dioxopentanoate + NADP+ + H2O <=> 2-Oxoglutarate + NADPH + H+ (R00264, EC 1.2.1.3). Catalysed by aldehyde dehydrogenase (NAD+): A7L45_02780.
* (S)-1-Pyrroline-5-carboxylate <=> L-Proline. L-Proline + NAD+ <=> (S)-1-Pyrroline-5-carboxylate + NADH + H+ (R01248, EC 1.5.1.2). Catalysed by pyrroline-5-carboxylate reductase: A7L45_03570, A7L45_21605.
* Prephenate <=> Phenylpyruvate. Prephenate <=> Phenylpyruvate + H2O + CO2 (R01373, EC 4.2.1.51). Catalysed by chorismate mutase / prephenate dehydratase: A7L45_10580.
* Phenylpyruvate <=> L-Phenylalanine. L-Phenylalanine + 2-Oxoglutarate <=> Phenylpyruvate + L-Glutamate (R00694, EC 2.6.1.1, 2.6.1.9). Catalysed by aspartate aminotransferase: A7L45_12820, A7L45_12885; histidinol-phosphate aminotransferase: A7L45_10485; aspartate aminotransferase: A7L45_04795.
* 4-Aminobutanoate <=> Succinate semialdehyde. 4-Aminobutanoate + 2-Oxoglutarate <=> Succinate semialdehyde + L-Glutamate (R01648, EC 2.6.1.19). Catalysed by 4-aminobutyrate aminotransferase / (S)-3-amino-2-methylpropionate transaminase / 5-aminovalerate transaminase: A7L45_11945.
* alpha-D-Glucose 6-phosphate <=> D-Glucose 1-phosphate. D-Glucose 1-phosphate <=> alpha-D-Glucose 6-phosphate (R00959, EC 5.4.2.2). Catalysed by phosphoglucomutase: A7L45_12185, A7L45_20360.
* Pectin <=> Pectate. Pectin + n H2O <=> n Methanol + Pectate (R02362, EC 3.1.1.11). Catalysed by pectinesterase: A7L45_05305.
* Digalacturonate <=> D-Galacturonate. Digalacturonate + H2O <=> 2 D-Galacturonate (R07413, EC 3.2.1.67). Catalysed by galacturan 1,4-alpha-galacturonidase: A7L45_05230.
* L-Ornithine <=> D-Ornithine (R00672, EC 5.1.1.10, 5.1.1.12). Catalysed by ornithine racemase: A7L45_06785, A7L45_16565; amino-acid racemase: A7L45_03030.
* L-Arogenate <=> L-Phenylalanine. L-Arogenate <=> L-Phenylalanine + H2O + CO2 (R00691, EC 4.2.1.51). Catalysed by chorismate mutase / prephenate dehydratase: A7L45_10580.
* Nitrite <=> Ammonia. Ammonia + 2 H2O + 6 Oxidized ferredoxin <=> Nitrite + 6 Reduced ferredoxin + 6 H+ (R00790, EC 1.7.7.1). Catalysed by ferredoxin-nitrite reductase: A7L45_02455.
* UDP-N-acetyl-alpha-D-glucosamine <=> UDP-N-acetyl-D-mannosamine (R00420, EC 5.1.3.14). Catalysed by UDP-N-acetylglucosamine 2-epimerase (non-hydrolysing): A7L45_01175.
* Ubiquinone + NADH + H+ => Ubiquinol + NAD+. Ubiquinone + NADH + H+ + 4 H+ <=> Ubiquinol + NAD+ + 4 H+ (R11945, EC 7.1.1.2). Catalysed by NADH-quinone oxidoreductase subunit E: A7L45_06450; NADH-quinone oxidoreductase subunit F: A7L45_06455; NADH-quinone oxidoreductase subunit G: A7L45_06460.
* D-Ribose 5-phosphate <=> 5-Phospho-alpha-D-ribose 1-diphosphate. ATP + D-Ribose 5-phosphate <=> AMP + 5-Phospho-alpha-D-ribose 1-diphosphate (R01049, EC 2.7.6.1). Catalysed by ribose-phosphate pyrophosphokinase: A7L45_21325.
* D-Ribose 5-phosphate + D-Glyceraldehyde 3-phosphate + L-Glutamine <=> Pyridoxal phosphate. D-Ribose 5-phosphate + D-Glyceraldehyde 3-phosphate + L-Glutamine <=> Pyridoxal phosphate + L-Glutamate + 3 H2O + Orthophosphate (R10089, EC 4.3.3.6). Catalysed by pyridoxal 5'-phosphate synthase pdxS subunit: A7L45_16660; pyridoxal 5'-phosphate synthase pdxT subunit: A7L45_16655.
* 2-Oxoadipate <=> Glutaryl-CoA. 2-Oxoadipate + CoA + NAD+ <=> Glutaryl-CoA + CO2 + NADH + H+ (R01933, EC 1.2.1.-). Catalysed by dihydrolipoyl dehydrogenase: A7L45_15515.
* Malonyl-[acyl-carrier protein] + Hexadecanoyl-[acp] <=> 3-Oxostearoyl-[acp]. Hexadecanoyl-[acp] + Malonyl-[acyl-carrier protein] <=> 3-Oxostearoyl-[acp] + Acyl-carrier protein + CO2 (R07762, EC 2.3.1.179). Catalysed by 3-oxoacyl-[acyl-carrier-protein] synthase II: A7L45_21640.
* 3-Oxostearoyl-[acp] <=> (3R)-3-Hydroxyoctadecanoyl-[acyl-carrier protein]. 3-Oxostearoyl-[acp] + NADPH + H+ <=> (3R)-3-Hydroxyoctadecanoyl-[acyl-carrier protein] + NADP+ (R07763, EC 1.1.1.100). Catalysed by 3-oxoacyl-[acyl-carrier protein] reductase: A7L45_05375, A7L45_21645.
* (3R)-3-Hydroxyoctadecanoyl-[acyl-carrier protein] <=> (2E)-Octadecenoyl-[acp]. (3R)-3-Hydroxyoctadecanoyl-[acyl-carrier protein] <=> (2E)-Octadecenoyl-[acp] + H2O (R07764, EC 2.3.1.-, 4.2.1.-). Catalysed by 3-hydroxyacyl-[acyl-carrier-protein] dehydratase: A7L45_21630.
* (2E)-Octadecenoyl-[acp] <=> Octadecanoyl-[acyl-carrier protein]. (2E)-Octadecenoyl-[acp] + NADH + H+ <=> Octadecanoyl-[acyl-carrier protein] + NAD+ (R07765, EC 1.3.1.9). Catalysed by enoyl-[acyl-carrier protein] reductase II: A7L45_10995, A7L45_21655.
* CoA <=> Acyl-carrier protein. CoA + Apo-[acyl-carrier protein] <=> Adenosine 3',5'-bisphosphate + Acyl-carrier protein (R01625, EC 2.7.8.7, 2.7.8.-). Catalysed by holo-[acyl-carrier protein] synthase: A7L45_20025; 4'-phosphopantetheinyl transferase: A7L45_11010.
* Butanoyl-CoA <=> Acetoacetyl-CoA. Butanoyl-CoA + Acetoacetate <=> Butanoic acid + Acetoacetyl-CoA (R01365, EC 2.8.3.9). Catalysed by acetate CoA/acetoacetate CoA-transferase alpha subunit: A7L45_04280; acetate CoA/acetoacetate CoA-transferase beta subunit: A7L45_03220, A7L45_04285.
* Acetoacetyl-CoA <=> Acetoacetate. Acetoacetyl-CoA + Acetate <=> Acetoacetate + Acetyl-CoA (R01359, EC 2.8.3.8). Catalysed by acetate CoA/acetoacetate CoA-transferase alpha subunit: A7L45_04280; acetate CoA/acetoacetate CoA-transferase beta subunit: A7L45_03220, A7L45_04285.
* Acetoacetyl-CoA <=> (S)-3-Hydroxybutanoyl-CoA. (S)-3-Hydroxybutanoyl-CoA + NADP+ <=> Acetoacetyl-CoA + NADPH + H+ (R01976, EC 1.1.1.157). Catalysed by 3-hydroxybutyryl-CoA dehydrogenase: A7L45_01620.
* 3-Oxopropanoate <=> beta-Alanine. beta-Alanine + 2-Oxoglutarate <=> 3-Oxopropanoate + L-Glutamate (R00908, EC 2.6.1.19). Catalysed by 4-aminobutyrate aminotransferase / (S)-3-amino-2-methylpropionate transaminase / 5-aminovalerate transaminase: A7L45_11945.
* Propanoyl-CoA <=> Propanoyl phosphate. Propanoyl-CoA + Orthophosphate <=> Propanoyl phosphate + CoA (R00921, EC 2.3.1.8). Catalysed by phosphate acetyltransferase: A7L45_13185; putative phosphotransacetylase: A7L45_05660.
* Fumarate <=> L-Aspartate. L-Aspartate <=> Fumarate + Ammonia (R00490, EC 4.3.1.1). Catalysed by aspartate ammonia-lyase: A7L45_03525.
* L-Glutamate <=> L-Glutamine. L-Glutamine + H2O <=> L-Glutamate + Ammonia (R00256, EC 6.3.5.5). Catalysed by carbamoyl-phosphate synthase large subunit: A7L45_10790; carbamoyl-phosphate synthase small subunit: A7L45_10785.
* L-Glutamate <=> D-Glutamate (R00260, EC 5.1.1.3). Catalysed by glutamate racemase: A7L45_21455.
* 2-Oxoglutarate <=> L-Glutamate. 2 L-Glutamate + NADP+ <=> L-Glutamine + 2-Oxoglutarate + NADPH + H+ (R00114, EC 1.4.1.13). Catalysed by glutamate synthase (NADPH) large chain: A7L45_10215; glutamate synthase (NADPH) small chain: A7L45_01635, gltD.
* (4R)-4-Hydroxy-2-oxoglutarate <=> L-erythro-4-Hydroxyglutamate. L-erythro-4-Hydroxyglutamate + 2-Oxoglutarate <=> (4R)-4-Hydroxy-2-oxoglutarate + L-Glutamate (R05052, EC 2.6.1.1). Catalysed by aspartate aminotransferase: A7L45_12820, A7L45_12885; aspartate aminotransferase: A7L45_04795.
* Pyridoxine <=> Pyridoxine phosphate. ATP + Pyridoxine <=> ADP + Pyridoxine phosphate (R01909, EC 2.7.1.35). Catalysed by pyridoxine kinase: A7L45_03350.
* Glycine <=> L-Threonine. L-Threonine <=> Glycine + Acetaldehyde (R00751, EC 4.1.2.48). Catalysed by threonine aldolase: A7L45_10270.
* Ammonia <=> Hydroxylamine. Ammonia + NAD+ + H2O <=> Hydroxylamine + NADH + H+ (R00143, EC 1.7.99.1). Catalysed by hydroxylamine reductase: A7L45_16680, A7L45_17780, A7L45_20555, A7L45_20575.
* Ammonia <=> Carbamoyl phosphate. ATP + Ammonia + HCO3- <=> ADP + Carbamoyl phosphate + H2O (R00150, EC 2.7.2.2). Catalysed by carbamate kinase: A7L45_16520.
* Acetaldehyde <=> Acetate. Acetaldehyde + NAD+ + H2O <=> Acetate + NADH + H+ (R00710, EC 1.2.1.3). Catalysed by aldehyde dehydrogenase (NAD+): A7L45_02780.
* (S)-Lactate <=> Lactoyl-CoA. Lactoyl-CoA + Propanoate <=> (S)-Lactate + Propanoyl-CoA (R01449, EC 2.8.3.1). Catalysed by propionate CoA-transferase: A7L45_02290, A7L45_02300, A7L45_02310, A7L45_09175.
* (S)-Lactate <=> (R)-Lactate (R01450, EC 5.1.2.1). Catalysed by lactate racemase: A7L45_05825, A7L45_10330.
* Pyruvate <=> Acetyl-CoA. Acetyl-CoA + Formate <=> CoA + Pyruvate (R00212, EC 2.3.1.54). Catalysed by formate C-acetyltransferase: A7L45_19155.
* Pyruvate <=> (S)-Lactate. (S)-Lactate + NAD+ <=> Pyruvate + NADH + H+ (R00703, EC 1.1.1.27). Catalysed by L-lactate dehydrogenase: A7L45_03225, A7L45_16920.
* Pyruvate <=> L-Cysteine. L-Cysteine + H2O <=> Hydrogen sulfide + Pyruvate + Ammonia (R00782, EC 4.4.1.13). Catalysed by cysteine-S-conjugate beta-lyase: A7L45_20470.
* L-Cystine <=> Thiocysteine. L-Cystine + H2O <=> Pyruvate + Ammonia + Thiocysteine (R02408, EC 4.4.1.13). Catalysed by cysteine-S-conjugate beta-lyase: A7L45_20470.
* L-Cysteate <=> 3-Sulfopyruvate. L-Cysteate + 2-Oxoglutarate <=> 3-Sulfopyruvate + L-Glutamate (R02433, EC 2.6.1.1). Catalysed by aspartate aminotransferase: A7L45_12820, A7L45_12885; aspartate aminotransferase: A7L45_04795.
* D-Alanine <=> D-Alanyl-D-alanine. ATP + 2 D-Alanine <=> ADP + Orthophosphate + D-Alanyl-D-alanine (R01150, EC 6.3.2.4). Catalysed by D-alanine-D-alanine ligase: A7L45_01070, A7L45_14825.
* D-Alanine <=> O-D-Alanyl-poly(ribitol phosphate). ATP + D-Alanine + Poly(ribitol phosphate) <=> AMP + Diphosphate + O-D-Alanyl-poly(ribitol phosphate) (R02718, EC 6.1.1.13). Catalysed by D-alanine--poly(phosphoribitol) ligase subunit 1: A7L45_09240; D-alanine--poly(phosphoribitol) ligase subunit 2: A7L45_02410, A7L45_09230.
* L-Cysteine <=> D-Cysteine (R00903, EC 5.1.1.10). Catalysed by amino-acid racemase: A7L45_03030.
* D-Cysteine <=> Pyruvate. D-Cysteine + H2O <=> Hydrogen sulfide + Ammonia + Pyruvate (R01874, EC 4.4.1.15). Catalysed by D-cysteine desulfhydrase: A7L45_03655.
* 3-Sulfinylpyruvate <=> 3-Sulfino-L-alanine. 3-Sulfino-L-alanine + 2-Oxoglutarate <=> 3-Sulfinylpyruvate + L-Glutamate (R02619, EC 2.6.1.1). Catalysed by aspartate aminotransferase: A7L45_12820, A7L45_12885; aspartate aminotransferase: A7L45_04795.
* 3-Sulfino-L-alanine <=> Sulfur dioxide. 3-Sulfino-L-alanine <=> L-Alanine + Sulfur dioxide (R00863, EC 4.1.1.12). Catalysed by aspartate 4-decarboxylase: A7L45_04535.
* L-Cysteine + [Enzyme]-cysteine <=> [Enzyme]-S-sulfanylcysteine. [Enzyme]-cysteine + L-Cysteine <=> [Enzyme]-S-sulfanylcysteine + L-Alanine (R07460, EC 2.8.1.7). Catalysed by cysteine desulfurase: A7L45_11615, A7L45_17925.
* Pyruvate <=> (R)-Lactate. (R)-Lactate + 2 NAD+ + 2 Reduced ferredoxin <=> Pyruvate + 2 NADH + 2 Oxidized ferredoxin (R13049, EC 1.1.1.436). Catalysed by lactate dehydrogenase (NAD+,ferredoxin) subunit LctD: A7L45_05755, A7L45_05810; lactate dehydrogenase (NAD+,ferredoxin) subunit LctC: A7L45_05750; lactate dehydrogenase (NAD+,ferredoxin) subunit LctB: A7L45_05745.
* Pyruvate <=> (S)-Lactate. (S)-Lactate + 2 NAD+ + 2 Reduced ferredoxin <=> Pyruvate + 2 NADH + 2 Oxidized ferredoxin (R13050, EC 1.1.1.436). Catalysed by lactate dehydrogenase (NAD+,ferredoxin) subunit LctD: A7L45_05755, A7L45_05810; lactate dehydrogenase (NAD+,ferredoxin) subunit LctC: A7L45_05750; lactate dehydrogenase (NAD+,ferredoxin) subunit LctB: A7L45_05745.
* Mercaptopyruvate <=> L-Cysteine. L-Cysteine + 2-Oxoglutarate <=> Mercaptopyruvate + Glutamate (R00896, EC 2.6.1.1). Catalysed by aspartate aminotransferase: A7L45_12820, A7L45_12885; aspartate aminotransferase: A7L45_04795.
* Phosphoenolpyruvate <=> Pyruvate. Nucleoside triphosphate + Pyruvate <=> NDP + Phosphoenolpyruvate (R02320, EC 2.7.1.40). Catalysed by pyruvate kinase: A7L45_02765, A7L45_16000, A7L45_19895.
* Oxaloacetate <=> L-Aspartate. L-Aspartate + H2O + Oxygen <=> Oxaloacetate + Ammonia + Hydrogen peroxide (R00357, EC 1.4.3.16). Catalysed by L-aspartate oxidase: A7L45_15705.
* L-Threonine O-3-phosphate <=> D-1-Aminopropan-2-ol O-phosphate. L-Threonine O-3-phosphate <=> D-1-Aminopropan-2-ol O-phosphate + CO2 (R06530, EC 4.1.1.81). Catalysed by threonine-phosphate decarboxylase: A7L45_18855.
* Glyoxylate <=> Glycolate. Glycolate + NAD+ <=> Glyoxylate + NADH + H+ (R00717, EC 1.1.1.26, 1.1.1.29). Catalysed by glyoxylate reductase: A7L45_02445; glycerate dehydrogenase: A7L45_16685.
* 2-Oxoglutarate <=> Succinyl-CoA. 2-Oxoglutarate + CoA + NAD+ <=> Succinyl-CoA + CO2 + NADH + H+ (R08549, EC 1.2.1.105). Catalysed by dihydrolipoyl dehydrogenase: A7L45_15515.
* L-Glutamine <=> D-Glutamine (R00579, EC 5.1.1.10). Catalysed by amino-acid racemase: A7L45_03030.
* (S)-Malate <=> (S)-Lactate. (S)-Malate <=> (S)-Lactate + CO2 (R11074, EC 4.1.1.101). Catalysed by malolactic enzyme: A7L45_00955.
* 4-Hydroxybutanoic acid <=> Succinate semialdehyde. 4-Hydroxybutanoic acid + NAD+ <=> Succinate semialdehyde + NADH + H+ (R01644, EC 1.1.1.61). Catalysed by 4-hydroxybutyrate dehydrogenase: A7L45_11955.
* 4-Hydroxybutanoic acid <=> 4-Hydroxybutyryl-CoA. 4-Hydroxybutanoic acid + Acetyl-CoA <=> 4-Hydroxybutyryl-CoA + Acetate (R05336, EC 2.8.3.-). Catalysed by 4-hydroxybutyrate CoA-transferase: A7L45_11930, A7L45_11975.
* 2-Methylpropanoyl-CoA <=> 2-Methylprop-2-enoyl-CoA. 2-Methylpropanoyl-CoA + Acceptor <=> 2-Methylprop-2-enoyl-CoA + Reduced acceptor (R02661, EC 1.3.8.1). Catalysed by butyryl-CoA dehydrogenase: A7L45_01605, A7L45_02330, A7L45_09165.
* (S)-Methylmalonate semialdehyde <=> Methylmalonate. (S)-Methylmalonate semialdehyde + NAD+ + H2O <=> Methylmalonate + NADH + H+ (R03869, EC 1.2.1.3). Catalysed by aldehyde dehydrogenase (NAD+): A7L45_02780.
* (S)-Methylmalonate semialdehyde <=> L-3-Aminoisobutanoate. L-3-Aminoisobutanoate + 2-Oxoglutarate <=> (S)-Methylmalonate semialdehyde + L-Glutamate (R04188, EC 2.6.1.22). Catalysed by 4-aminobutyrate aminotransferase / (S)-3-amino-2-methylpropionate transaminase / 5-aminovalerate transaminase: A7L45_11945.
* Mandelonitrile <=> Prunasin. Prunasin + H2O <=> Mandelonitrile + D-Glucose (R02558, EC 3.2.1.21). Catalysed by beta-glucosidase: A7L45_08750; beta-glucosidase: A7L45_06570.
* Prunasin <=> Amygdalin. Prunasin + D-Glucose <=> Amygdalin + H2O (R02985, EC 3.2.1.21). Catalysed by beta-glucosidase: A7L45_08750; beta-glucosidase: A7L45_06570.
* Quercetin <=> Isoquercitrin. Isoquercitrin + H2O <=> Quercetin + beta-D-Glucose (R13065, EC 3.2.1.21). Catalysed by beta-glucosidase: A7L45_08750; beta-glucosidase: A7L45_06570.
* Taxifolin <=> Quercetin. Quercetin <=> Taxifolin (R13067). Catalysed by flavone/flavonol reductase: A7L45_02165, A7L45_03445.
* Glycerone phosphate <=> Methylglyoxal. Glycerone phosphate <=> Methylglyoxal + Orthophosphate (R01016, EC 4.2.3.3). Catalysed by methylglyoxal synthase: A7L45_15260.
* 2-Deoxy-5-keto-D-gluconic acid 6-phosphate <=> 2-Deoxy-5-keto-D-gluconic acid. 2-Deoxy-5-keto-D-gluconic acid + ATP <=> 2-Deoxy-5-keto-D-gluconic acid 6-phosphate + ADP (R05661, EC 2.7.1.92). Catalysed by 5-dehydro-2-deoxygluconokinase: A7L45_09120.
* D-Fructose 6-phosphate <=> D-Fructose 1,6-bisphosphate. Diphosphate + D-Fructose 6-phosphate <=> Orthophosphate + D-Fructose 1,6-bisphosphate (R00764, EC 2.7.1.90). Catalysed by ATP-dependent phosphofructokinase / diphosphate-dependent phosphofructokinase: A7L45_06635, A7L45_15885.
* D-Ribulose 5-phosphate <=> D-Ribulose. ATP + D-Ribulose <=> ADP + D-Ribulose 5-phosphate (R01526, EC 2.7.1.16). Catalysed by L-ribulokinase: A7L45_04885.
* GTP <=> Guanosine 3'-diphosphate 5'-triphosphate. ATP + GTP <=> AMP + Guanosine 3'-diphosphate 5'-triphosphate (R00429, EC 2.7.6.5). Catalysed by GTP diphosphokinase / guanosine-3',5'-bis(diphosphate) 3'-diphosphatase: A7L45_11680; GTP pyrophosphokinase: A7L45_16020, A7L45_19650.
* Guanosine 3'-diphosphate 5'-triphosphate <=> Guanosine 3',5'-bis(diphosphate). Guanosine 3'-diphosphate 5'-triphosphate + H2O <=> Guanosine 3',5'-bis(diphosphate) + Orthophosphate (R03409, EC 3.6.1.11, 3.6.1.40). Catalysed by exopolyphosphatase / guanosine-5'-triphosphate,3'-diphosphate pyrophosphatase: A7L45_10290, A7L45_10295.
* Guanosine 3',5'-bis(diphosphate) <=> GDP. Guanosine 3',5'-bis(diphosphate) + H2O <=> GDP + Diphosphate (R00336, EC 3.1.7.2). Catalysed by GTP diphosphokinase / guanosine-3',5'-bis(diphosphate) 3'-diphosphatase: A7L45_11680.
* GDP <=> GTP. GTP + Pyruvate <=> GDP + Phosphoenolpyruvate (R00430, EC 2.7.1.40). Catalysed by pyruvate kinase: A7L45_02765, A7L45_16000, A7L45_19895.
* GTP <=> 3',5'-Cyclic GMP. GTP <=> 3',5'-Cyclic GMP + Diphosphate (R00434, EC 4.6.1.1). Catalysed by adenylate cyclase, class 2: A7L45_19625.
* Guanine <=> GMP. GMP + Diphosphate <=> Guanine + 5-Phospho-alpha-D-ribose 1-diphosphate (R01229, EC 2.4.2.22, 2.4.2.8). Catalysed by hypoxanthine phosphoribosyltransferase: A7L45_11885, A7L45_21185; xanthine phosphoribosyltransferase: A7L45_18940.
* Xanthine <=> Xanthosine 5'-phosphate. Xanthosine 5'-phosphate + Diphosphate <=> Xanthine + 5-Phospho-alpha-D-ribose 1-diphosphate (R02142, EC 2.4.2.22, 2.4.2.8). Catalysed by hypoxanthine phosphoribosyltransferase: A7L45_11885, A7L45_21185; xanthine phosphoribosyltransferase: A7L45_18940.
* Xanthosine 5'-phosphate <=> Xanthosine. Xanthosine 5'-phosphate + H2O <=> Xanthosine + Orthophosphate (R02719, EC 3.1.3.5). Catalysed by 5'/3'-nucleotidase: A7L45_18025; 2',3'-cyclic-nucleotide 2'-phosphodiesterase / 3'-nucleotidase / 5'-nucleotidase: A7L45_18780.
* Xanthosine <=> Xanthine. Xanthosine + Orthophosphate <=> Xanthine + alpha-D-Ribose 1-phosphate (R02297, EC 2.4.2.1). Catalysed by purine-nucleoside phosphorylase: A7L45_11395.
* dGTP <=> dGMP. dGTP + H2O <=> dGMP + Diphosphate (R01855, EC 3.6.1.-). Catalysed by XTP/dITP diphosphohydrolase: A7L45_19315.
* dGTP <=> Deoxyguanosine. dGTP + H2O <=> Deoxyguanosine + Triphosphate (R01856, EC 3.1.5.1). Catalysed by dGTPase: A7L45_15015.
* Deoxyguanosine <=> dGMP. dGMP + H2O <=> Deoxyguanosine + Orthophosphate (R01968, EC 3.1.3.5). Catalysed by 5'/3'-nucleotidase: A7L45_18025; 2',3'-cyclic-nucleotide 2'-phosphodiesterase / 3'-nucleotidase / 5'-nucleotidase: A7L45_18780.
* Deoxyguanosine <=> Guanine. Deoxyguanosine + Orthophosphate <=> Guanine + 2-Deoxy-D-ribose 1-phosphate (R01969, EC 2.4.2.1). Catalysed by purine-nucleoside phosphorylase: A7L45_11395.
* GTP <=> dGTP. GTP + Formate <=> dGTP + CO2 + H2O (R11633, EC 1.1.98.6). Catalysed by ribonucleoside-triphosphate reductase (formate): A7L45_02380.
* Dihydrofolate <=> Folate. Dihydrofolate + NAD+ <=> Folate + NADH + H+ (R02235, EC 1.5.1.3). Catalysed by dihydrofolate reductase: A7L45_12580.
* Folate <=> Tetrahydrofolate. Tetrahydrofolate + 2 NAD+ <=> Folate + 2 NADH + 2 H+ (R00937, EC 1.5.1.3). Catalysed by dihydrofolate reductase: A7L45_12580.
* Tetrahydrofolate <=> Folinic acid. Folinic acid + L-Glutamate <=> Tetrahydrofolate + N-Formyl-L-glutamate (R03189, EC 2.1.2.5). Catalysed by glutamate formiminotransferase / 5-formyltetrahydrofolate cyclo-ligase: A7L45_08075.
* Folinic acid <=> 5,10-Methenyltetrahydrofolate. ATP + Folinic acid + H+ <=> ADP + Orthophosphate + 5,10-Methenyltetrahydrofolate (R02301, EC 6.3.3.2). Catalysed by glutamate formiminotransferase / 5-formyltetrahydrofolate cyclo-ligase: A7L45_08075; 5-formyltetrahydrofolate cyclo-ligase: A7L45_17845.
* Tetrahydrofolate <=> 10-Formyltetrahydrofolate. L-Methionyl-tRNA + 10-Formyltetrahydrofolate <=> Tetrahydrofolate + N-Formylmethionyl-tRNA (R03940, EC 2.1.2.9). Catalysed by methionyl-tRNA formyltransferase: A7L45_08215, A7L45_13270.
* Tetrahydrofolate <=> 5,10-Methenyltetrahydrofolate. 5'-Phosphoribosylglycinamide + 5,10-Methenyltetrahydrofolate + H2O <=> 5'-Phosphoribosyl-N-formylglycinamide + Tetrahydrofolate (R04326, EC 2.1.2.2). Catalysed by phosphoribosylglycinamide formyltransferase 1: A7L45_14920.
* Folate <=> Tetrahydrofolate. Tetrahydrofolate + 2 NADP+ <=> Folate + 2 NADPH + 2 H+ (R00940, EC 1.5.1.3). Catalysed by dihydrofolate reductase: A7L45_12580.
* Dihydrofolate <=> Folate. Dihydrofolate + NADP+ <=> Folate + NADPH + H+ (R02236, EC 1.5.1.3). Catalysed by dihydrofolate reductase: A7L45_12580.
* L-Methionine <=> Methanethiol. O-Acetyl-L-homoserine + Methanethiol <=> L-Methionine + Acetate (R00651, EC 2.5.1.49). Catalysed by O-acetylhomoserine (thiol)-lyase: A7L45_05005.
* Adenylyl sulfate <=> P1,P4-Bis(5'-adenosyl)tetraphosphate. Adenylyl sulfate + ATP <=> Sulfate + P1,P4-Bis(5'-adenosyl)tetraphosphate (R01618, EC 2.7.7.53). Catalysed by ATP adenylyltransferase: A7L45_06710.
* P1,P4-Bis(5'-adenosyl)tetraphosphate <=> ADP. P1,P4-Bis(5'-adenosyl)tetraphosphate + H2O <=> 2 ADP (R00125, EC 3.6.1.41). Catalysed by bis(5'-nucleosyl)-tetraphosphatase (symmetrical): A7L45_15200.
* Adenosine <=> Adenine. Adenosine + Orthophosphate <=> Adenine + alpha-D-Ribose 1-phosphate (R01561, EC 2.4.2.1). Catalysed by purine-nucleoside phosphorylase: A7L45_11395; purine-nucleoside/S-methyl-5'-thioadenosine phosphorylase / adenosine deaminase: A7L45_11490.
* AMP <=> Adenine. AMP + Diphosphate <=> Adenine + 5-Phospho-alpha-D-ribose 1-diphosphate (R00190, EC 2.4.2.7). Catalysed by adenine phosphoribosyltransferase: A7L45_11685.
* P1,P4-Bis(5'-adenosyl)tetraphosphate <=> ADP. ADP + ATP <=> Orthophosphate + P1,P4-Bis(5'-adenosyl)tetraphosphate (R00126, EC 2.7.7.53). Catalysed by ATP adenylyltransferase: A7L45_06710.
* ATP <=> 3',5'-Cyclic AMP. ATP <=> 3',5'-Cyclic AMP + Diphosphate (R00089, EC 4.6.1.1). Catalysed by adenylate cyclase, class 2: A7L45_19625.
* dATP <=> dADP. dATP + Pyruvate <=> dADP + Phosphoenolpyruvate (R01138, EC 2.7.1.40). Catalysed by pyruvate kinase: A7L45_02765, A7L45_16000, A7L45_19895.
* dADP <=> dAMP. ATP + dAMP <=> ADP + dADP (R01547, EC 2.7.4.3). Catalysed by adenylate kinase: A7L45_20805.
* dAMP <=> Deoxyadenosine. dAMP + H2O <=> Deoxyadenosine + Orthophosphate (R02088, EC 3.1.3.5). Catalysed by 5'/3'-nucleotidase: A7L45_18025; 2',3'-cyclic-nucleotide 2'-phosphodiesterase / 3'-nucleotidase / 5'-nucleotidase: A7L45_18780.
* Deoxyadenosine <=> Deoxyinosine. Deoxyadenosine + H2O <=> Deoxyinosine + Ammonia (R02556, EC 3.5.4.4). Catalysed by adenosine deaminase: A7L45_06650.
* Deoxyadenosine <=> Adenine. Deoxyadenosine + Orthophosphate <=> Adenine + 2-Deoxy-D-ribose 1-phosphate (R02557, EC 2.4.2.1). Catalysed by purine-nucleoside phosphorylase: A7L45_11395.
* ATP <=> dATP. ATP + Formate <=> dATP + CO2 + H2O (R11634, EC 1.1.98.6). Catalysed by ribonucleoside-triphosphate reductase (formate): A7L45_02380.
* Sulfite <=> Hydrogen sulfide. Sulfite + 3 NADH + 3 H+ <=> Hydrogen sulfide + 3 NAD+ + 3 H2O (R10146). Catalysed by anaerobic sulfite reductase subunit C: A7L45_20580; anaerobic sulfite reductase subunit A: A7L45_20590; anaerobic sulfite reductase subunit B: A7L45_20585.
* 1-(5'-Phosphoribosyl)-5-amino-4-imidazolecarboxamide <=> 5-Amino-4-imidazolecarboxyamide. 1-(5'-Phosphoribosyl)-5-amino-4-imidazolecarboxamide + Diphosphate <=> 5-Amino-4-imidazolecarboxyamide + 5-Phospho-alpha-D-ribose 1-diphosphate (R04378, EC 2.4.2.7). Catalysed by adenine phosphoribosyltransferase: A7L45_11685.
* Hypoxanthine <=> Adenine. Adenine + H2O <=> Hypoxanthine + Ammonia (R01244, EC 3.5.4.2). Catalysed by adenine deaminase: A7L45_15905.
* Hypoxanthine <=> Deoxyinosine. Deoxyinosine + Orthophosphate <=> Hypoxanthine + 2-Deoxy-D-ribose 1-phosphate (R02748, EC 2.4.2.1). Catalysed by purine-nucleoside phosphorylase: A7L45_11395.
* IMP <=> Hypoxanthine. IMP + Diphosphate <=> Hypoxanthine + 5-Phospho-alpha-D-ribose 1-diphosphate (R01132, EC 2.4.2.8). Catalysed by hypoxanthine phosphoribosyltransferase: A7L45_11885, A7L45_21185.
* Dimethylallyl diphosphate <=> tRNA containing 6-isopentenyladenosine. Dimethylallyl diphosphate + tRNA adenine <=> Diphosphate + tRNA containing 6-isopentenyladenosine (R01122, EC 2.5.1.75). Catalysed by tRNA dimethylallyltransferase: A7L45_12800.
* 2-Oxobutanoate <=> Propanoyl-CoA. 2-Oxobutanoate + CoA <=> Propanoyl-CoA + Formate (R06987, EC 2.3.1.54). Catalysed by formate C-acetyltransferase: A7L45_19155.
* D-Fructose <=> D-Fructose 6-phosphate. ATP + D-Fructose <=> ADP + D-Fructose 6-phosphate (R00760, EC 2.7.1.4). Catalysed by fructokinase: A7L45_02360, A7L45_12655.
* D-Fructose 1-phosphate <=> Glycerone phosphate. D-Fructose 1-phosphate <=> Glycerone phosphate + D-Glyceraldehyde (R02568, EC 4.1.2.13). Catalysed by fructose-bisphosphate aldolase, class I: A7L45_17645; fructose-bisphosphate aldolase, class II: A7L45_09115, A7L45_19615.
* D-Fructose 1-phosphate <=> D-Fructose 1,6-bisphosphate. ATP + D-Fructose 1-phosphate <=> ADP + D-Fructose 1,6-bisphosphate (R13203, EC 2.7.1.56). Catalysed by 1-phosphofructokinase: A7L45_00215, A7L45_05275, A7L45_07355.
